De Novo Triacylglycerol Biosynthesis TG(22:5(4Z,7Z,10Z,13Z,16Z)/18:3(6Z,9Z,12Z)/20:4(8Z,11Z,14Z,17Z)) (SMP0025551, PW026426)

Organism: Homo sapiens
Category: Metabolic

Reactions and transport
1. NADH + Dihydroxyacetone phosphate + Hydrogen Ion => NAD + Glycerol 3-phosphate; catalysed by Glycerol-3-phosphate dehydrogenase [NAD(+)], cytoplasmic (GPD1)
2. Osbondoyl-CoA + Glycerol 3-phosphate => Coenzyme A + LPA(22:5(4Z,7Z,10Z,13Z,16Z)/0:0); catalysed by Glycerol-3-phosphate acyltransferase 1, mitochondrial (GPAM)
3. LPA(22:5(4Z,7Z,10Z,13Z,16Z)/0:0) + gamma-Linolenoyl-CoA => Coenzyme A + PA(22:5(4Z,7Z,10Z,13Z,16Z)/18:3(6Z,9Z,12Z)); catalysed by 1-acyl-sn-glycerol-3-phosphate acyltransferase alpha (AGPAT1)
4. Water + PA(22:5(4Z,7Z,10Z,13Z,16Z)/18:3(6Z,9Z,12Z)) => DG(22:5(4Z,7Z,10Z,13Z,16Z)/18:3(6Z,9Z,12Z)/0:0) + Phosphate; catalysed by Phosphatidate phosphatase LPIN1 (LPIN1)
5. DG(22:5(4Z,7Z,10Z,13Z,16Z)/18:3(6Z,9Z,12Z)/0:0) + Eicosatetraenoyl-CoA => Coenzyme A + TG(22:5(4Z,7Z,10Z,13Z,16Z)/18:3(6Z,9Z,12Z)/20:4(8Z,11Z,14Z,17Z)); catalysed by Diacylglycerol O-acyltransferase 1 (DGAT1)

Linked pathways
Glycolysis via Dihydroxyacetone phosphate

Proteins
Glycerol-3-phosphate acyltransferase 1, mitochondrial (GPAM, Q9HCL2); Glycerol-3-phosphate dehydrogenase [NAD(+)], cytoplasmic (GPD1, P21695); 1-acyl-sn-glycerol-3-phosphate acyltransferase alpha (AGPAT1, Q99943); Diacylglycerol O-acyltransferase 1 (DGAT1, O75907); Phosphatidate phosphatase LPIN1 (LPIN1, Q14693)

Metabolites
Coenzyme A; DG(22:5(4Z,7Z,10Z,13Z,16Z)/18:3(6Z,9Z,12Z)/0:0); Dihydroxyacetone phosphate; Eicosatetraenoyl-CoA; Glycerol 3-phosphate; Hydrogen Ion; LPA(22:5(4Z,7Z,10Z,13Z,16Z)/0:0); NAD; NADH; Osbondoyl-CoA; PA(22:5(4Z,7Z,10Z,13Z,16Z)/18:3(6Z,9Z,12Z)); Phosphate; TG(22:5(4Z,7Z,10Z,13Z,16Z)/18:3(6Z,9Z,12Z)/20:4(8Z,11Z,14Z,17Z)); Water; gamma-Linolenoyl-CoA

Description
A triglyceride (TG, triacylglycerol, TAG, or triacylglyceride) is an ester derived from glycerol and three fatty acids. Triglycerides are the main constituents of body fat in humans and other animals, as well as vegetable fat. They are also present in the blood to enable the bidirectional transference of adipose fat and blood glucose from the liver, and are a major component of human skin oils. (Wikipedia) De novo biosynthesis of triglycerides is also known as the phosphatidic acid pathway, and it is mainly associated with the liver and adipose tissue. All membrane-localized enzymes are coloured dark green in the image. First, dihydroxyacetone phosphate (or glycerone phosphate) from glycolysis is used by the cytosolic enzyme glycerol-3-phosphate dehydrogenase [NAD(+)] to synthesize sn-glycerol 3-phosphate. Second, the mitochondrial outer membrane enzyme glycerol-3-phosphate acyltransferase esterifies an acyl-group to the sn-1 position of sn-glycerol 3-phosphate to form 1-acyl-sn-glycerol 3-phosphate (lysophosphatidic acid or LPA). The next three steps are localized to the endoplasmic reticulum membrane. The enzyme 1-acyl-sn-glycerol-3-phosphate acyltransferase converts LPA into phosphatidic acid (1,2-diacyl-sn-glycerol 3-phosphate) by esterifying an acyl-group to the sn-2 position of the glycerol backbone. Next, magnesium-dependent phosphatidate phosphatase catalyzes the conversion of phosphatidic acid into diacylglycerol. Last, the enzyme diacylglycerol O-acyltransferase synthesizes triacylglycerol from diacylglycerol and a fatty acyl-CoA.

References
PMID 18238778, PMID 21873652, PMID 16214399, PMID 8944226, PMID 24549054, PMID 7772607, PMID 14702039, PMID 17974005